KBase model GCF_000316515.1: Glyoxylate and dicarboxylate metabolism
Organism: Cyanobium gracile PCC 6307
11 reactions and 10 genes.
The model file names no subsystems; reactions are grouped by the subsystem or pathway that their identifiers have in BiGG, VMH, KEGG or MetaCyc, so a group may be only a fragment of its pathway.

1. (R)-Glycerate:NAD+ oxidoreductase (rxn01280_c0), EC 1.1.1.60
   NAD + Glycerate ⇌ NADH + H+ + Tartronate semialdehyde  (cytosol)
   Genes: CYAGR_RS12590 and CYAGR_RS15395

2. (R)-Glycerate:NADP+ oxidoreductase (rxn01281_c0), EC 1.1.1.60
   NADP + Glycerate ⇌ NADPH + H+ + Tartronate semialdehyde  (cytosol)
   Genes: CYAGR_RS12590 and CYAGR_RS15395

3. hydroxypyruvate aldose-ketose-isomerase (rxn01015_c0), EC 5.3.1.22
   Tartronate semialdehyde → Hydroxypyruvate  (cytosol)

4. hydrogen-peroxide:hydrogen-peroxide oxidoreductase (rxn00006_c0), EC 1.11.1.21, 1.11.1.6
   2 H2O2 → 2 H2O + O2  (cytosol)
   Genes: CYAGR_RS03670 and CYAGR_RS12150

5. 4-hydroxy-2-oxoglutarate glyoxylate-lyase (pyruvate-forming) (rxn00328_c0), EC 4.1.3.16, 4.1.3.42
   4-Hydroxy-2-oxoglutarate ⇌ Pyruvate + Glyoxalate  (cytosol)
   Genes: CYAGR_RS08880

6. aldehyde dehydrogenase (glyoxylate, NAD) (rxn05734_c0)
   H2O + NAD + Glyoxalate ⇌ NADH + 2 H+ + Oxalate  (cytosol)
   Genes: CYAGR_RS14060

7. 10-Formyltetrahydrofolate amidohydrolase (rxn00691_c0), EC 3.5.1.10
   H2O + 10-Formyltetrahydrofolate → Formate + H+ + Tetrahydrofolate  (cytosol)
   Genes: CYAGR_RS11390

8. Formate:NAD+ oxidoreductase (rxn00371_c0), EC 1.17.1.9, 1.2.1.2
   NAD + Formate → NADH + CO2  (cytosol)
   Genes: CYAGR_RS12110

9. L-Glutamate:ferredoxin oxidoreductase (transaminating) (rxn12822_c0), EC 1.4.7.1
   2 L-Glutamate + 2 Oxidizedferredoxin ⇌ 2-Oxoglutarate + L-Glutamine + 2 H+ + 2 Reducedferredoxin  (cytosol)
   Genes: CYAGR_RS08770

10. glycolaldehyde:NAD+ oxidoreductase (rxn00979_c0), EC 1.2.1.21
   H2O + NAD + Glycolaldehyde → NADH + 2 H+ + Glycolate  (cytosol)

11. Glycolate:oxygen 2-oxidoreductase (rxn00333_c0), EC 1.1.3.15
   O2 + Glycolate → H2O2 + Glyoxalate  (cytosol)
   Genes: CYAGR_RS05095